AGORA2 Campylobacter jejuni subsp jejuni 60004: Cholesterol metabolism
Organism: Campylobacter jejuni subsp jejuni 60004
3 reactions and 2 genes.

reaction | equation | compartment | EC | gene rule | PMID
DMATT: Dimethylallyltranstransferase | Dimethylallyl diphosphate + Isopentenyl diphosphate → Geranyl diphosphate + Diphosphate | cytosol | 2.5.1.1 | unknown gene and CJE11_RS03455 and unknown genes | -
GRTT: Geranyltranstransferase | Geranyl diphosphate + Isopentenyl diphosphate → Farnesyl diphosphate + Diphosphate | cytosol | 2.5.1.10 | unknown genes and CJE11_RS03455 and unknown gene) or CJE11_RS03455 | -
FT: Farnesyltranstransferase (Trans, Trans, Cis-Geranylgeranyl Diphosphate-Generating) | Farnesyl diphosphate + Isopentenyl diphosphate → Diphosphate + trans,trans,cis-Geranylgeranyl diphosphate | cytosol | 2.5.1.- | CJE11_RS06470 | -

Genes: CJE11_RS03455, CJE11_RS06470